Pathway: Biosynthesis of nucleotide sugars - Porticoccus sp. Uisw_050_02
KEGG pathway port01250
Organism: Porticoccus sp. Uisw_050_02 (Prokaryotes > Bacteria > other Gammaproteobacteria > Porticoccus)
The steps and any description are KEGG's general ones. This genome's genes are matched to them by orthology.
Only part of this genome's gene assignments is listed here.
Class: Pathway map

Reactions:
alpha-D-Glucosamine 1-phosphate => N-Acetyl-alpha-D-glucosamine 1-phosphate. Acetyl-CoA + alpha-D-Glucosamine 1-phosphate <=> CoA + N-Acetyl-alpha-D-glucosamine 1-phosphate (R05332, EC 2.3.1.157). Catalysed by bifunctional UDP-N-acetylglucosamine pyrophosphorylase / glucosamine-1-phosphate N-acetyltransferase: glmU (ABXT41_06935).
N-Acetyl-alpha-D-glucosamine 1-phosphate => UDP-N-acetyl-alpha-D-glucosamine. UTP + N-Acetyl-alpha-D-glucosamine 1-phosphate <=> Diphosphate + UDP-N-acetyl-alpha-D-glucosamine (R00416, EC 2.7.7.23). Catalysed by bifunctional UDP-N-acetylglucosamine pyrophosphorylase / glucosamine-1-phosphate N-acetyltransferase: glmU.
